chitin derivatives degradation in an organism or community that the file does not name
Subsystem of filtered-Reactions.tbl (DriesClose/Validation-PaRMMoSaHN), a genome-scale metabolic model of an organism or community that the file does not name. It holds 7 reactions and 4 genes.

1. ATP:N-acetyl-D-glucosamine 6-phosphotransferase (rxn00892_c0), EC 2.7.1.59
   ATP + N-Acetyl-D-glucosamine -> H+ + ADP + N-Acetyl-D-glucosamine 6-phosphate  (cytosol)
   Genes: MAHDIM_11645
   KEGG R01201; MetaNetX MNXR95249

2. N-Acetyl-D-glucosamine-6-phosphate amidohydrolase (rxn01484_c0), EC 3.5.1.25, 3.5.1.80
   H2O + N-Acetyl-D-glucosamine 6-phosphate -> Acetate + D-Glucosamine phosphate  (cytosol)
   Genes: MAHDIM_07595
   KEGG R02059; MetaNetX MNXR95528

3. N-Acetyl-D-galactosamine 6-phosphate amidohydrolase (rxn03504_c0), EC 3.5.1.25, 3.5.1.80
   H2O + N-Acetyl-D-galactosamine 6-phosphate <-> Acetate + D-Galactosamine 6-phosphate  (cytosol)
   Genes: MAHDIM_07595
   KEGG R05168; MetaNetX MNXR109369

4. D-glucosamine-6-phosphate aminohydrolase (ketol isomerizing) (rxn00552_c0), EC 3.5.99.6, 5.3.1.10
   H2O + D-Glucosamine phosphate -> NH3 + D-fructose-6-phosphate  (cytosol)
   Genes: MAHDIM_08535
   KEGG R00765; MetaNetX MNXR99905

5. D-glucosamine-6-phosphate aminohydrolase (ketol isomerizing) (rxn15061_c0), EC 3.5.99.6, 5.3.1.10
   H2O + D-Glucosamine phosphate -> NH3 + 6-O-phosphonato-beta-D-fructofuranose  (cytosol)
   Genes: MAHDIM_08535

6. N-Acetyl-D-glucosamine 1-phosphate 1,6-phosphomutase (rxn01505_c0), EC 5.4.2.3, 2.7.5.2
   N-Acetyl-D-glucosamine 6-phosphate <-> N-Acetyl-D-glucosamine1-phosphate  (cytosol)
   Genes: MAHDIM_02760

7. ATP:N-acetyl-D-glucosamine 6-phosphotransferase (rxn15155_c0), EC 2.7.1.59
   ATP + N-Acetyl-beta-D-glucosamine -> H+ + ADP + N-Acetyl-D-glucosamine 6-phosphate  (cytosol)
   Genes: MAHDIM_11645

Genes: MAHDIM_08535, MAHDIM_11645, MAHDIM_07595, MAHDIM_02760